One subsystem of AGORA2 Helicobacter pylori R32b, a genome-scale metabolic model of Helicobacter pylori R32b, version 2.01: 4 reactions and 8 genes.
Reactions are grouped by the subsystem they have in other AGORA2 strains.

- 2-Dehydro-3-deoxy-D-galactonate 6-phosphate <=> Glyceraldehyde 3-phosphate + Pyruvate in the cytoplasm. 2-dehydro-3-deoxy-6-phosphogalactonate aldolase (EC 4.1.2.21), encoded by WP_000850886.1 or OUG_RS05035 or OUG_RS02695.
- D-Glucose 1-phosphate + H+ + UTP <=> Diphosphate + UDPglucose in the cytoplasm. UTP-Glucose-1-Phosphate Uridylyltransferase (EC 2.7.7.9), encoded by WP_000591534.1 or OUG_RS04255.
- UDPglucose <=> UDP-D-galactose(2-) in the cytoplasm. UDPglucose 4-Epimerase (EC 5.1.3.2), encoded by WP_001186065.1 or OUG_RS07530.
- 1,4-Lactone + H2O <=> 4-Hydroxyacid + H+ in the cytoplasm. 1,4-Lactone hydroxyacylhydrolase, encoded by WP_000173969.1.

Subsystem: Galactose metabolism